One subsystem of NT5037 (franciscozorrilla/melanie_screen_GEMs), a genome-scale metabolic model of an organism or community that the file does not name: 3 reactions and 2 genes.
The model file names no subsystems; reactions are grouped by the subsystem or pathway that their identifiers have in BiGG, VMH, KEGG or MetaCyc, so a group may be only a fragment of its pathway.

1. Dihydropyrimidinase (5,6-dihydrouracil), EC 3.5.2.2
   5,6-dihydrouracil + H2O => H+ + N-Carbamoyl-beta-alanine  (cytosol)
   Genes: NC_014376_1_4184

2. B-ureidopropionase, EC 3.5.1.6
   2 H+ + H2O + N-Carbamoyl-beta-alanine => Beta-Alanine + CO2 + Ammonium  (cytosol)
   Genes: NC_014376_1_1993

3. Dihydrouracil dehydrogenase (NADP), EC 1.3.1.2
   5,6-dihydrouracil + NADP+ <=> H+ + NADPH + Uracil  (cytosol)

Genes: NC_014376_1_4184, NC_014376_1_1993

Subsystem: Pyrimidine catabolism